One subsystem of KBase model GCF_000349845.1, a genome-scale metabolic model of Pseudomonas sp. ATCC 13867: 3 reactions and 4 genes.
The model file names no subsystems; reactions are grouped by the subsystem or pathway that their identifiers have in BiGG, VMH, KEGG or MetaCyc, so a group may be only a fragment of its pathway.

reaction | equation | compartment | EC | gene rule | PMID
(R)-3-Hydroxybutanoate:NAD+ oxidoreductase | NAD + (R)-3-Hydroxybutanoate ⇌ NADH + H+ + Acetoacetate | cytosol | 1.1.1.30 | H681_RS19650 | -
succinyl-CoA:acetoacetate CoA-transferase | Succinyl-CoA + Acetoacetate ⇌ Succinate + Acetoacetyl-CoA | cytosol | 2.8.3.5 | H681_RS13095 or H681_RS13100 | -
(S)-3-hydroxy-3-methylglutaryl-CoA acetoacetate-lyase (acetyl-CoA-forming) | HMG-CoA ⇌ Acetyl-CoA + Acetoacetate | cytosol | 4.1.3.4 | H681_RS11410 | -

Subsystem: Synthesis and degradation of ketone bodies